LR_RA (itsamit/BovineGut): Alanine, aspartate and glutamate metabolism
Organism: an organism or community that the file does not name
31 reactions and 37 genes.
The model file names no subsystems; reactions are grouped by the subsystem or pathway that their identifiers have in BiGG, VMH, KEGG or MetaCyc, so a group may be only a fragment of its pathway.

- N-Acetyl-L-aspartate + H2O ⇌ Acetate + L-Aspartate in the c0ra. N-Acetyl-L-aspartate amidohydrolase (EC 3.5.1.15), encoded by fig|6666666.1104744.peg.2848.
- O2 + H2O + L-Aspartate → H2O2 + NH3 + Oxaloacetate in the c0ra. L-Aspartic acid:oxygen oxidoreductase (deaminating) (EC 1.4.3.16, 1.4.3.2), encoded by fig|6666666.1104744.peg.3374.
- 2-Oxoglutarate + L-Aspartate ⇌ L-Glutamate + Oxaloacetate in the c0ra. L-Aspartate:2-oxoglutarate aminotransferase (EC 2.6.1.1), encoded by fig|6666666.1104744.peg.1895 or fig|6666666.1104744.peg.994.
- L-Glutamine + D-fructose-6-phosphate ⇌ L-Glutamate + D-Glucosamine phosphate in the c0ra. L glutamine D fructose 6 phosphate isomerase deaminating (EC 2.6.1.16), encoded by fig|6666666.1104744.peg.1109.
- ATP + NH3 + L-Glutamate ⇌ ADP + Phosphate + L-Glutamine + H+ in the c0ra. L-Glutamate:ammonia ligase (ADP-forming) (EC 6.3.1.2), encoded by fig|6666666.1104744.peg.232 or fig|6666666.1104744.peg.2829.
- L-Glutamine + H2O + ATP + L-Aspartate → L-Asparagine + PPi + AMP + L-Glutamate + 2 H+ in the c0ra. L-aspartate:L-glutamine amido-ligase (AMP-forming) (EC 6.3.5.4), encoded by fig|6666666.1104744.peg.1661 or fig|6666666.1104744.peg.1086.
- H2O + NADP + L-Glutamate ⇌ NADPH + NH3 + 2-Oxoglutarate + H+ in the c0ra. L-Glutamate:NADP+ oxidoreductase (deaminating) (EC 1.4.1.3, 1.4.1.4), encoded by fig|6666666.1104744.peg.1090 or fig|6666666.1104744.peg.2650.
- NADP + 2 L-Glutamate ⇌ NADPH + 2-Oxoglutarate + L-Glutamine + H+ in the c0ra. L-Glutamate:NADP+ oxidoreductase (transaminating) (EC 1.4.1.13), encoded by (fig|6666666.1104744.peg.4007 or fig|6666666.1104744.peg.1628 or fig|6666666.1104744.peg.1627) and (fig|6666666.1104744.peg.1629).
- L-Glutamate + H+ → CO2 + GABA in the c0ra. L glutamate 1 carboxy lyase 4 aminobutanoate forming (EC 4.1.1.15), encoded by fig|6666666.1104744.peg.1341 or fig|6666666.1104744.peg.2994.
- ATP + NH3 + L-Aspartate ⇌ PPi + AMP + 2 H+ + L-Asparagine in the c0ra. L-Aspartate:ammonia ligase (AMP-forming) (EC 6.3.1.1, 6.3.5.4), encoded by fig|6666666.1104744.peg.2860.
- Citrulline + ATP + L-Aspartate ⇌ PPi + AMP + 2 H+ + L-Argininosuccinate in the c0ra. L-Citrulline:L-aspartate ligase (AMP-forming) (EC 6.3.4.5), encoded by fig|6666666.1104744.peg.2236.
- L-Argininosuccinate ⇌ L-Arginine + Fumarate in the c0ra. 2 Nomega L argininosuccinate arginine lyase fumarate forming (EC 4.3.2.1), encoded by fig|6666666.1104744.peg.2238.
- H2O + 2 ATP + CO2 + NH3 ⇌ Carbamoylphosphate + 2 ADP + Phosphate + 3 H+ in the c0ra. Carbon dioxide ammonia ligase ADP forming carbamate phosphorylating (EC 6.3.4.16, 6.3.4.16-), encoded by fig|6666666.1104744.peg.1625.
- NADP + 4-Oxobutanoate + H2O → NADPH + Succinate + 2 H+ in the c0lr. Succinate-semialdehyde:NADP+ oxidoreductase (EC 1.2.1.16, 1.2.1.79), encoded by fig|6666666.1104740.peg.1785.
- N-Acetyl-L-aspartate + H2O ⇌ Acetate + L-Aspartate in the c0lr. N-Acetyl-L-aspartate amidohydrolase (EC 3.5.1.15), encoded by fig|6666666.1104740.peg.1565.
- O2 + H2O + L-Aspartate → H2O2 + NH3 + Oxaloacetate in the c0lr. L-Aspartic acid:oxygen oxidoreductase (deaminating) (EC 1.4.3.16, 1.4.3.2), encoded by fig|6666666.1104740.peg.754.
- 2-Oxoglutarate + L-Aspartate ⇌ L-Glutamate + Oxaloacetate in the c0lr. L-Aspartate:2-oxoglutarate aminotransferase (EC 2.6.1.1), encoded by fig|6666666.1104740.peg.1809 or fig|6666666.1104740.peg.1290.
- ATP + NH3 + L-Glutamate → ADP + Phosphate + L-Glutamine + H+ in the c0lr. L-Glutamate:ammonia ligase (ADP-forming) (EC 6.3.1.2), encoded by fig|6666666.1104740.peg.2209.
- L-Glutamine + H2O + ATP + L-Aspartate → L-Asparagine + PPi + AMP + L-Glutamate + 2 H+ in the c0lr. L-aspartate:L-glutamine amido-ligase (AMP-forming) (EC 6.3.5.4), encoded by fig|6666666.1104740.peg.296 or fig|6666666.1104740.peg.910.
- H2O + NADP + L-Glutamate ⇌ NADPH + NH3 + 2-Oxoglutarate + H+ in the c0lr. L-Glutamate:NADP+ oxidoreductase (deaminating) (EC 1.4.1.3, 1.4.1.4), encoded by fig|6666666.1104740.peg.612.
- NADP + 2 L-Glutamate ⇌ NADPH + 2-Oxoglutarate + L-Glutamine + H+ in the c0lr. L-Glutamate:NADP+ oxidoreductase (transaminating) (EC 1.4.1.13), encoded by (fig|6666666.1104740.peg.245) and (fig|6666666.1104740.peg.246).
- 2-Oxoglutarate + L-Alanine ⇌ Pyruvate + L-Glutamate in the c0lr. L-Alanine:2-oxoglutarate aminotransferase (EC 2.6.1.2), no gene assigned.
- H2O + NAD + L-Alanine ⇌ NADH + NH3 + Pyruvate + H+ in the c0lr. L-Alanine:NAD+ oxidoreductase (deaminating) (EC 1.4.1.1), no gene assigned.
- L-Glutamine + D-fructose-6-phosphate ⇌ L-Glutamate + D-Glucosamine phosphate in the c0lr. L-glutamine:D-fructose-6-phosphate isomerase (deaminating) (EC 2.6.1.16), no gene assigned.
- H2O + L-Glutamine → NH3 + L-Glutamate in the c0lr. glutaminase (EC 3.5.1.2, 3.5.1.38, 6.3.5.4), no gene assigned.
- H2O + L-Asparagine → NH3 + L-Aspartate in the c0lr. L-Asparagine amidohydrolase (EC 3.5.1.1, 3.5.1.38), encoded by fig|6666666.1104740.peg.478.
- ATP + L-Aspartate + Citrulline ⇌ PPi + AMP + 2 H+ + L-Argininosuccinate in the c0lr. L-Citrulline:L-aspartate ligase (AMP-forming) (EC 6.3.4.5), encoded by fig|6666666.1104740.peg.2128.
- L-Argininosuccinate ⇌ L-Arginine + Fumarate in the c0lr. 2 Nomega L argininosuccinate arginine lyase fumarate forming (EC 4.3.2.1), encoded by fig|6666666.1104740.peg.2129.
- L-Aspartate ⇌ NH3 + Fumarate in the c0lr. L-Aspartate ammonia-lyase (EC 3.5.1.38, 4.3.1.1), encoded by fig|6666666.1104740.peg.1699.
- H2O + NAD + 4-Oxobutanoate → NADH + Succinate + 2 H+ in the c0lr. Succinate-semialdehyde:NAD+ oxidoreductase (EC 1.2.1.16, 1.2.1.24), encoded by fig|6666666.1104740.peg.1785.
- H2O + 2 ATP + CO2 + NH3 → Carbamoylphosphate + 2 ADP + Phosphate + 3 H+ in the c0lr. Carbon dioxide ammonia ligase ADP forming carbamate phosphorylating (EC 6.3.4.16, 6.3.4.16-), encoded by fig|6666666.1104740.peg.1213. Closed in the default model.